Exchange/demand reaction in Homo sapiens
Subsystem of Th2_Cell_SpecificModel (HelikarLab/COMO), a genome-scale metabolic model of Homo sapiens. It holds 848 reactions.

1. Demand for ATP, Cytosolic
   ATP + H2O -> ADP + H+ + Orthophosphate  (cytoplasm)

2. Transport of Myo-Inositol 1-Phosphate, Proton Symport
   H+ [extracellular] + 1D-Myo-Inositol 1-Phosphate [extracellular] <-> H+ [cytoplasm] + 1D-Myo-Inositol 1-Phosphate [cytoplasm]
   Note: These results demonstrate the inhibitory influence of IP3-IP6 on the uptake and transport of Fe and Zn and suport the usefulnes of the Caco-2 human cel line as an apropriate model for evaluating the efects of specifc dietary factors on trace metal bioavailabilty.

Boundary reactions, nucleus, leaves the system: 13-Cis-Oxo-Retinoic Acid; 13-Cis-Retinoate; 4-Aminobutanoate; Biotin; Deoxyadenosine Triphosphate; Deoxycytidine-5'-Triphosphate; Deoxyguanosine-5'-Triphosphate; Deoxythymidine-5'-Triphosphate; 4 Hydroxy Retinoic Acid; Iinosine-5'-Triphosphate; 4-Oxo-13-Cis-Retinoate; 1-Phosphatidyl-1D-Myo-Inositol 3,5-Bisphosphate; All-Trans-Retinoate.

Boundary reactions, mitochondrion, leaves the system: 1-Alpha,24R,25-Trihydroxyvitamin D2; Trans-4-Hydroxy-L-Proline; Biotin; Deoxyadenosine Triphosphate; Deoxycytidine-5'-Triphosphate; Deoxyguanosine-5'-Triphosphate; Deoxythymidine-5'-Triphosphate; Thiamin.

Boundary reactions, cytoplasm, leaves the system: 4-Aminobutanoate; 4-S-Glutathionyl-5,6-Dihydroxyindoline; 5-S-Cysteinyldopamine; 6-Hydroxydopamine-Quinone; Adenosine-5'-Diphosphate-D-Ribose 2-Phosphate; Adrenaline; 2-Oxoglutarate; Anthranilate; L-Ascorbate; Band Membrane Protein (Methylated, Universal, Erythrocyte -> 2.1,3,4.1); 5-S-Cysteinyldopa; Dopaminochrome; 5-S-Glutathionyl-Dopamine; 5-S-Glutathionyl-L-Dopa; Dopamine; Folate; Formate; D-Galactosamine; Potassium; 2-Keto-3-Deoxy-D-Glycero-D-Galactononic Acid; Kynurenic Acid; L-Cystine; 1D-Myo-Inositol 1,3,4,5-Tetrakisphosphate; 1D-Myo-Inositol 1,3,4-Trisphosphate; 1D-Myo-Inositol 1,4,5-Trisphosphate; (1R,2R,3R,4R,5R,6S)-2,3,5,6-Tetrahydroxy-4-(Phosphonatooxy)Cyclohexyl Phosphate; Menaquinone-10; Menaquinone-11; Menaquinone-7; Menaquinone-8; Menaquinone-9; Sodium; Nicotinamide; Nitrite; Phosphatidylcholine; Phosphocreatine; Phosphatidylethanolamine; (R)-Pantothenate; Spermine; Taurine; Tachysterol 3; (+)-Gama-Tocopherol.

Boundary reactions, Golgi, leaves the system: Core 5; Core 7; Core 8; GlcNac-Alpha-1,4-Core 2; ((N-Acetyl-D-Glucosaminyl)5-(Alpha-D-Mannosyl)2-Beta-D-Mannosyl-Diacetylchitobiosyl)-L-Asparagine (Protein).

Boundary reactions, endoplasmic_reticulum, leaves the system: Ethanolamine Phosphate; Glycophosphatidylinositol (Gpi) Signal Sequence (C-Terminal Peptide); M3Gacpail Prot Heparan Sulfate; ({[(mannosyl),(phosphoethanolaminyl)]-dimannosyl},{phosphoethanolaminyl})-mannosyl-glucosaminyl-acylphosphatidylinositol-Protein (M4B); Sodium; Phosphatidylethanolamine; Palmitoyl Coenzyme A (N-C16:0 Coenzyme A).

Boundary reactions, peroxisome, leaves the system: Sodium.

Boundary reactions, lysosome, leaves the system: Protein-Linked Serine Residue (Glycosaminoglycan Attachment Site); Protein-Linked Serine Or Threonine Residue (O-Glycosylation Site).

Boundary reactions, extracellular, leaves the system: Fatty Acid 11-Cis-Retinol; 12-Hydroperoxyeicosa-5,8,10,14-tetraenoate; 12-HT or M-VI, 12-hydroxy tacrolimus; (R)-Propane-1,2-Diol; 13-Cis-Retinoate; 13,31-O-Didesmethyl-tacrolimus; 13-O-desmethyl tacrolimus, 13-DMT or M-I; 13,15-O-didesmethyl tacrolimus; 15, 31-O-Didesmethyl-tacrolimus; 15-DMT or M-III, 15-O-desmethyl tacrolimus; 15S-Hydroperoxyeicosatetraenoate; 15-Keto-Prostaglandin F2A; 1-Alpha,25-Dihydroxyvitamin D2; 1-Methylnicotinamide; 21-Hydroxypregnenolone; 2,3-Cyclic Uridine-5'-Monophosphate; (24R)-24,25-Dihydroxycalciol; Calcidiol; 2-Hydroxy-3-Methyl-Valerate; 2-hydroxy-atorvastatin-acid / ortho-hydroxy-atorvastatin acid; 2-hydroxy-atorvastatin-lactone / ortho-hydroxy-atorvastatin lactone; 2-Hydroxybutyrate; 2-Hydroxy-Isovalerate; 2-Methyl-3-Hydroxy-Butyrate; 2-Methyl-3-Hydroxy-Valerate; 2-Methylcitrate; 2-Oxobutanoate; 2-Oxoadipate; 2-Phospho-D-Glycerate; 31-DMT or M-II, 31-O-desmethyl tacrolimus; 3-(4-Hydroxyphenyl)Lactate; 3-(4-Hydroxyphenyl)Pyruvate; (S)-3-Aminoisobutyric Acid; D-3-Amino-Isobutanoate; 3-Hydroxy Butyryl Carnitine; 3-Hydroxydodecanoylcarnitine; 3-Hydroxydecanoylcarnitine; 3-Hydroxy-3-Methyl-Glutarate; 3-Hydroxyhexadecenoylcarnitine; 3-Hydroxyhexadecanoylcarnitine; 3-Hydroxyisovaleric Acid; 3-Hydroxy-2-Methylpropanoate; 3-Hydroxypropionate; 3-(3-Hydroxy-Phenyl)Propionate; 3-(3-Hydroxy-Phenyl)Propionate Hydroxy Derivative Glucuronide; 3'-S-hydroxy-pravastatin; 3'-S-hydroxy-pravastatin-tetranor; 3-alpha-iso-pravastatin; 3-Hydroxy-Isovaleryl Carnitine; 3-Methyl-Glutaconate; 3-Methyl-Glutarate; 3-Methylhistidine; 3-Methyl-2-Oxobutanoate; 3-Methyl-2-Oxopentanoate; 3-Methoxytyramine; 3-Methyl-Thio-Propionate; 3-Hydroxyoctadecadienoylcarnitine; 3-Hydroxyoctadecanoyl Carnitine; 3-Hydroxy-Octadecenoyl Carnitine; 3-Hydroxy-Glutarate; 3-Hydroxy-Sebacic Acid; 3-Hydoxy-Suberic Acid; 3-Phospho-D-Glycerate; 3-Hydroxy-Tetradecanoyl Carnitine; 3-Hydroxy Tetradecenoyl-7-Carnitine; 3-Hydroxy Trans7,10-Hexadecadienoyl Carnitine; 3-Hydroxy Trans5,8Tetradecadienoyl Carnitine; 3-Uridine-5'-Monophosphate; 4-Aminobutanal; 4-beta-OH-gliclazide; 4-S-Glutathionyl-5,6-Dihydroxyindoline; 4-hydroxy-atorvastatin-acid / para-hydroxy-atorvastatin acid; 4-hydroxy-atorvastatin-lactone / para-hydroxy-atorvastatin lactone; 4-Hydroxybenzoate; Trans-4-Hydroxy-L-Proline; 4-Methyl-2-Oxopentanoate; 4-Nitrophenolate; 4-Nitrophenyl Sulfate; 4-Hydroxy-Butyrate; 4-(Trimethylammonio)Butanoate; 5,6-Dihydrothymine; 5,6-Dihydrouracil; 17Beta-Hydroxy-5Alpha-Androstan-3-One; 5-Amino-4-Oxopentanoate; 5-S-Cysteinyldopamine; 5(S)-Hydroperoxyeicosatetraenoic Acid; 5-Methylthioadenosine; 5-Methyltetrahydrofolate; 5-hydroxy-fluvastatin; 5-hydroxy-fluvastatin-glucuronide; 5-Hydroxyhexanoic Acid; 5-Oxoprolinate; 6-alpha-OH-gliclazide; 6-beta-OH-gliclazide; 6-beta-OH-gliclazide-glucuronide; 6-epipravastatin; 6-Hydroxymelatonin; 6-hydroxy-fluvastatin-glucuronide; 7-alpha-OH-gliclazide; 7-beta-OH-gliclazide; 7-beta-OH-gliclazide-glucuronide; Cholesta-5,7-Dien-3Beta-Ol; 7-Hydroxy-Octanoate; Fatty Acid 9-Cis-Retinol; L-Arabinitol; D-Arabitol; Acetate; Acetoacetate; Acetaldehyde; Acetone; N-Acetyl-D-Galactosamine; Acetyl-Glycine; Acetylhomoserine; Acetyl Isoleucine (Chemspider Id: 9964364); N-Acetylleucine; Acetyl-L-Lysine; N-Acetyl-D-Mannosamine; acetaminophen/paracetamol; acetaminophen-glutathione-conjugate; N-Acetylneuraminate; O-Acetylcarnitine; Acetyl-Threonine; N-Acetyl-Tyrosine; Adenine; Adenosine; Adipic Acid; Adenosine-5'-Diphosphate-D-Mannose; 2-Hydroxyadipic Acid; Adenosine-5'-Diphosphate-D-Ribose 2-Phosphate; Adenosine-5'-Diphosphate-Ribose; Adrenic Acid; Adrenaline; 3Alpha-Hydroxy-5Beta-Androstan-17-One; S-Adenosyl-L-Homocysteine; 5-Amino-1-(5-Phospho-D-Ribosyl)Imidazole-4-Carboxamide; 1-Alkyl 2-Lysoglycerol 3-Phosphocholine; 2-Oxoglutarate; Allantoin; AM19 (cyclosporine); AM1A4N (cyclosporine); AM1Ac (cyclosporine); AM1A (cyclosporine); AM1AL (cyclosporine); AM1c4N9 (cyclosporine); AM1c9 (cyclosporine); AM1c (cyclosporine); AM1c-glucuronide (cyclosporine); AM1 (cyclosporine); AM4N9 (cyclosporine); AM4N (cyclosporine).

Boundary reactions, extracellular, leaves the system: AM9 (cyclosporine); S-Adenosyl-L-Methionine; S-Adenosylmethioninamine; Adenosine Monophosphate; Androsterone; Anthranilate; (20S)-20-Hydroxypregn-4-En-3-One; L-Arabinose; Arachidic Acid; L-Ascorbate; Adenosine Triphosphate; atorvastatin-acid; atorvastatin-lactone; N-Benzoylglycinate; (R)-3-Hydroxybutyrate; Mono(Glucosyluronic Acid)Bilirubin; Biliverdin; Biotin; Butyrate; Benzoate; Nonanoic Acid; (S)-2-Aminobutanoate; 5Alpha-Pregnane-3,20-Dione; 13-L-Hydroperoxylinoleic Acid; 5-Hydroxyeicosatetraenoate; (5Z,9E,14Z)-(8Xi,11R,12S)-11,12-Epoxy-8-Hydroxyicosa-5,9,14-Trienoate; 2-Hydroxyestrone; 2-Methoxyestrone; 16Alpha-Hydroxyestrone; 2-Hydroxyestradiol; 2-Methoxyestradiol-17Beta; Coproporphyrin I; Prostaglandin J2; Lipoxin A4; Lipoxin B4; Picolinic Acid; Decenoyl Carnitine; Decanoyl Carnitine; Sebacoyl Carnitine; Anandamide; Dodecanedioyl Carnitine; 2-Arachidonoylglycerol; 5,6-Epoxy-8,11,14-eicosatrienoic Acid; 8,9-Epoxyeicosatrienoic Acid; 11,12-Epoxyeicosatrienoic Acid; 14,15-Epoxy-5,8,11-Eicosatrienoic Acid; 9,10-Epoxyoctadecenoic acid (9(10)-EpOME); (9Z)-12,13-Epoxyoctadecenoic acid (12(13)-EpOME); Hexadecanedioic Acid Mono-L-Carnitine Ester; Malonyl Carnitine; Butyryl Carnitine; Succinyl Carnitine; Tiglyl Carnitine; Glutaryl Carnitine; Hexanoyl Carnitine; Adipoyl Carnitine; Octenoyl Carnitine; Octanoyl Carnitine; Suberyl Carnitine; N-Carbamoyl-Beta-Alaninate; Caproic Acid; Carnosine; N-Carbamoyl-L-Aspartate; Malonic Dialdehyde; 6-Oxo-Prostaglandin F1Alpha; 5Beta-Cholestane-3Alpha,7Alpha,12Alpha,24S,25-Pentol; Homocysteine Thiolactone; 11-Dehydrothromboxane B2; 9-Cis-Retinoate; 4-Hydroxy-2-Nonenal; Beta-Hydroxy-Beta-Methylbutyrate; 9,10-Hydroxyoctadec-12(Z)-Enoate; 12,13-Hydroxyoctadec-9(Z)-Enoate; 6,7-Dihydroxy-1,2,3,4-Tetrahydroisoquinoline; 3-O-Methyldopa; 5Alpha-Androstane-3Alpha,17Beta-Diol; Allopregnanolone; 6-Trans-Leukotriene B4 (5S,12R-Dihydroxy-6E,8E,10E,14Z-Eicosatetraenoic Acid); 11-Cis-Eicosenoate; 15-Hydroxy-(8Z,11Z,13E)-Eicosatrienoate; Quinonoid Dihydrobiopterin; O-Methylhippurate; 15-Deoxy-Prostaglandin J2; 5-S-Glutathionyl-Dopamine; 21-Hydroxyallopregnanolone; 15-Deoxy-Pgd2; 1,2-Dehydrosalsolinol; Peroxynitrite; 15R-Hydroxy-5Z,8Z,11Z,13E,17Z-Eicosapentaenoic Acid; 15(S)-(15R)-15-Hydroxyeicosa-5Z,8Z,11Z,13E,17Z-Pentaenoate; Leukotriene B5; (+-)-5-Hydroxy-6E,8Z,11Z,14Z,17Z-Eicosapentaenoic Acid; 5,15-Dihydroxyeicosatetraenoic Acid; 14,15-Dihete; L-Cysteinylglycine; Choline Phosphate; Cholesterol; Citrate; L-Citrulline; Docosapentaenoic Acid; Carbon Monoxide; Core 5; Core 7; Core 8; carboxy-gliclazide; N-Acylsphingosine; Ceramide 1-Phosphate; L-Carnitine; Creatinine; Cervonic Acid, C22:6 N-3; cerivastatin; cyclosporine; cyclosporine-sulphate; Hydrogen Cyanide; cysteine-conjugate-acetaminophen; Cysteamine; Cytidine; Diglyceride; Deoxycholate; Deoxycytidylic Acid; (4Z,7Z,10Z,13Z,16Z)-Docosa-4,7,10,13,16-Pentaenoic Acid; Dodecanoic Acid; Dodecenoyl Carnitine; Lauroyl Carnitine; Decadienoyl Carnitine; deoxy-fluvastatin-dinor; Glycochenodeoxycholate; Dgmp; Deoxyguanosine-5'-Triphosphate; Dihydroxyacetone Phosphate; 6,7-Dihydrobiopterin; Dehydroascorbide; dehydro-gliclazide; Deoxyinosine-5'-Triphosphate; 2,6 Dimethylheptanoyl Carnitine; 13-Docosenoate; Docosanoic Acid; Dodecanedioic Acid; Dolichol, Human Liver Homolog; Dopamine-3-O-Glucuronide; Dopamine-4-O-Glucuronide; Dopamine 4-O-Sulphate; Dopamine 3-O-Sulfate; Dephospho Coenzyme A; 2-Deoxy-D-Ribose; Phosphorylase-Limit Dextrin (Glycogenin-1,6{4[1,4-Glc], 4[1,4-Glc]}); 16Alpha-Hydroxydehydroepiandrosterone; Trans,Cis,Cis-2,11,14-Eicosatrienoic Acid; Omega-3-Arachidonic Acid; (9E)-Octadecenoic Acid.

Boundary reactions, extracellular, leaves the system: Elaidic carnitine; 31-O-Desmethyl,19-Hydroxy,37, 39-Epoxy-tacrolimus; Estradiol; Estriol; Estrone; Ethanolamine; Ethanolamine Phosphate; Ethylmalonic Acid; Ethanol; F1Alpha; Flavin Adenine Dinucleotide Oxidized; Formaldehyde; D-Fructose 1,6-Bisphosphate; Formyl-N-Acetyl-5-Methoxykynurenamine; Folate; Formate; Fumarate; fluvastatin; des-isopropyl-dihydro-fluvastatin-tetranor; des-isopropyl-dihydro-fluvastatin-tetranor-glucuronide; Glycerophosphocholine; D-Galactose; D-Galactosamine; Galactitol; D-Glucosamine; Globoside; Glycocholate; D-Gluconate; D-Glucuronate; 5-L-Glutamyl-L-Alanine; Gamma-L-Glutamyl-L-Cysteine; D-Glucosyl-N-Acylsphingosine; Glutaconate; Glyoxylate; D-Glyceraldehyde; Glycerol; D-Glycerate; (S)-Glycerate; Glycerol 2-Phosphate; Glycerol 3-Phosphate; Glycolate; Glycylproline; Gliclazide; GlcNac-Alpha-1,4-Core 2; Glycophosphatidylinositol (Gpi) Signal Sequence (C-Terminal Peptide); Guanosine; glucuronide-thiomethyl-acetaminophen conjugate; Glutathione Disulfide (Oxidized Glutathione); Reduced Glutathione; Guanidinoacetic Acid; Carbonic Acid; Hydrogen Peroxide; Hyaluronan; Hyaluronan Biosynthesis, Precursor 1; Apoa1; ApoB100; ApoC1; ApoC2; ApoC3; ApoE; Hydrosulfide; Cis-Aconitate; 2,5-Dihydroxybenzoate; Methylmalonate; 3-Keto-Beta-D-Galactose; Galactosylglycerol; 3-Ketolactose; Uroporphyrinogeni; Coproporphyrinogen I; Cholest-5-En-3Beta-Yl Hexadecanoate; Prostaglandin-A2; Prostaglandin-E3; Bicarbonate; L-Homocysteine; Hexadecanoate (N-C16:0); Hexadecenoate (N-C16:1); Palmitoleoyl-Carnitine; Trans-Hexadec-2-Enoyl Carnitine; High Density Lipoprotein; 4-Hydroxyestradiol; Cerotic Acid; Hexadecanediocacid; Homogentisate; Homocarnosine; Homocitrulline; L-Homoserine; Margaric Acid; 4 Hydroxy Retinoic Acid; Hexanoate (N-C6:0); Hexanoyl Coenzyme A (N-C6:0Coenzyme A); Hypotaurine; ibuprofen-R; ibuprofen-S; ibuprofen acyl glucuronide; Isocitric Acid; Intermediate Density Lipoprotein; Inosine-5'-Monophosphate; Indole-3-Acetate; Inosine; Itaconic Acid; Iinosine-5'-Triphosphate; Isovaleryl Carnitine; 2-Keto-3-Deoxy-D-Glycero-D-Galactononic Acid; Kynurenic Acid; (R)-Lactate; (S)-Lactate; Lanosterol; Lactose; L-Cysteic Acid; Low Density Lipoprotein; W-Carboxy Leukotriene B4; W-Hydroxyl Leukotriene B4; Leukotriene D4; Leucylleucine; Lignocerate; L-Homocystine; Linoelaidic Acid (All Trans C18:2); 6Z,9Z-Octadecadienoylcarnitine; Linoleyl Carnitine; 1-Acyl-Sn-Glycero-3-Phosphocholine; L-Pipecolic Acid; Losartan-E3174/ losartan-M6; Losartan; Losartan-M4 (glucuronide derivative); Losartan-N2-glucuronide / Losartan-M7; lovastatin lactone form; D-Glucose 1,6-Bisphosphate; Glycodeoxycholic Acid; M3Gacpail Prot Heparan Sulfate; (S)-Malate; Maltose; Maltotetraose; D-Mannose; Midazolam; Midazolam-glucuronide; Melatonin; Methanol; Metanephrine; 3-Mercaptolactate-Cysteine Disulfide; Methyl-Succinate; (R)-Mevalonate; Methyl-hydroxy-gliclazide; 1D-Myo-Inositol 1-Phosphate; 5,10-Methylenetetrahydrofolate; Menaquinone-10; Menaquinone-11; Menaquinone-7; Menaquinone-8; Menaquinone-9; Methylglyoxal.

Boundary reactions, extracellular, leaves the system: Mevalonate-Lactone; N(1)-Acetylspermidine; ((N-Acetyl-D-Glucosaminyl)5-(Alpha-D-Mannosyl)2-Beta-D-Mannosyl-Diacetylchitobiosyl)-L-Asparagine (Protein); N-Acetyl-L-Aspartate; N-Acetylvanilalanine; Nicotinamide Adenine Dinucleotide; Nicotinamide; Nifedipine; acid metabolite of nifedipine; lactone form of nifedipine; Nitropyridine metabolite of nifedipine; hydroxy metabolite of nifedipine; Nicotinate D-Ribonucleotide; L-Normetanephrine; Nervonic Acid; Superoxide; Oxaloacetate; Octanoate (N-C8:0); L-Oleoylcarnitine; Hydroxide Ion; Orotate; Orotidine 5'-Phosphate; oxypurinol; oxypurinol-1-riboside; oxypurinol-7-riboside; Phenylacetate; 1-Alkyl 2-Acteylglycerol 3-Phosphocholine; 1-Arachidonoylglycerophosphoinositol; 1-Palmitoylglycerophosphoinositol; Pantetheine 4-Phosphate; Phosphatidylcholine; 2-Linoleoylglycerophosphocholine; 2-Oleoylglycerophosphocholine; 2-Palmitoylglycerophosphocholine; 2-Stearoylglycerophosphocholine; 1-Arachidonoyl-Glycero-3-Phosphocholine; 1-Docosahexaenoylglycerophosphocholine; 1-Eicosadienoylglycerophosphocholine (Delta 11,14); 1-Eicosatrienoylglycerophosphocholine (Delta 11, 14, 17); 1-Heptadecanoylglycerophosphocholine; 1-Linoleoylglycerophosphocholine (Delta 9,12); 1-Myristoylglycerophosphocholine; 1-Pentadecanoylglycerophosphocholine, Sn1-Lpc (15:0); 1-Octadeca-Trienoylglycerophosphocholine, Sn1-Lpc (18:3, Delta 9, 12, 15); 1-Octadeca-Trienoylglycerophosphocholine, Sn1-Lpc (18:3, Delta 6, 9, 12); 1-Nonadecanoylglycerophosphocholine, Sn1-Lpc (19:0); 1-Eicosenoylglycerophosphocholine (Delta 11) ,Sn1-Lpc (20:1); 1-Dihomo-Linolenoylglycerophosphocholine (20:3, Delta 8, 11, 14), Lysopc A C20:3; 1-Eicosatetraenoylglycerophosphocholine (Delta 8, 11, 14, 17), Sn1-Lpc (20:4); 1-Eicosapentenoylglycerophosphocholine (Delta 5, 8, 11, 14, 17), Sn1-Lpc (20:5); 1-Docosatetraenoylglycerophosphocholine (Delta 7, 10, 13, 16), Sn1-Lpc (22:4); 1-Docosapentenoylglycerophosphocholine (Delta 7, 10, 13, 16, 19), Sn1-Lpc (22:5)-W3; 1-Docosapentenoylglycerophosphocholine (Delta 4, 7, 10, 13, 16), Sn1-Lpc (22:5)-W6; 1-Docosahexenoylglycerophosphocholine (Delta 4, 7, 10, 13, 16, 19), Sn1-Lpc (22:6); 1-Lignocericylglycerophosphocholine (24:0), Lysopc A C24; Lysopc A C26:1 (Delta 5); Lysopc A C28:0; Lysopc A C28:1 (Delta 5); 1-Oleoylglycerophosphocholine (Delta 9); 1-Palmitoylglycerophosphocholine; 1-Palmitoleoylglycerophosphocholine (Delta 9); 1-Stearoylglycerophosphocholine; Phosphocreatine; O-Propanoylcarnitine; Phosphatidylethanolamine; 1-Didecanoylglycerophosphoethanolamine (C12:0 Pe); 1-Tridecanoylglycerophosphoethanolamine (C13:0 Pe); 1-Myristoylglycerophosphoethanolamine (C14:0 Pe); 1-Pentadecanoylglycerophosphoethanolamine (C15:0 Pe); 1-Hexadecenoylglycerophosphoethanolamine (C16:1 Pe, Delta 9); 1-Heptadecanoylglycerophosphoethanolamine (C17:0 Pe); 1-Eicosatrienoylglycerophosphoethanolamine (Delta 11, 14, 17), Lpe (20:3); 1-Docosatetraenoyglycerophosphoethanolamine (22:4, Delta 7, 10, 13, 16); 1-Docosahexenoylglyceroethanolamine (Delta 4, 7, 10, 13, 16, 19), Lpe (22:6); 2-Linoleoylglycerophosphoethanolamine; 1-Arachidonoyl-Sn-Glycero-3-Phosphoethanolamine; 1-Dihomo-Linolenoylglycerophosphoethanolamine (20:3, Delta 8, 11, 14); 1-Linoleoylglycerophosphoethanolamine (Delta 9,12); 1-Oleoylglycerophosphoethanolamine (Delta 9); Phosphoenolpyruvate; 1-Palmitoylglycerophosphoethanolamine; Peptidyl-L-Lysine; 1-Stearoylglycerophosphoethanolamine; Phosphatidylglycerol; Phenylacetylglycine; (2S)-4-Carbamoyl-2-(2-Phenylacetamido)Butanoate; Phenyllactate; Keto-Phenylpyruvate; Phylloquinone; Phytanate; L-Palmitoylcarnitine; (R)-Pantothenate; Propionate; Porphobilinogen; Diphosphate; Progesterone; Pristanic Acid; des-isoproylpropionic-acid-fluvastatin; L-Prolinylglycine; Prostaglandin H2; Prostaglandin I2; 5-Phospho-Alpha-D-Ribose 1-Diphosphate; Phosphatidylserine; O-Phospho-L-Serine; Pentadecanoic Acid; Putrescine; Pantetheine; pravastatin; pravastatin glucuronide; Pyridoxamine; Pyridoxal; Pyridoxal 5-Phosphate; Pyridoxine; Pyruvate; Ubiquinone-10; Ubiquinol-10; D-Ribulose; D-Ribitol; Fatty Acid Retinol; Retinal; Retinol; 9-Cis-Retinol; 11-Cis-Retinol; All-Trans-Retinoate; D-Ribose; rosuvastatin; R Total; R Total 2 Position; R Total 3 Position; Sebacicacid; S-Sulfo-L-Cysteine; (S)-3-Sulfonatolactate; simvastatin lactone form; simvastatin dihydroxy acid form; Sulfite; Sphingosylphosphorylcholine; (2S,3R)-2-Azaniumyl-3-Hydroxyoctadecyl Phosphate; Sphinganine; Sphingosine; Sphingomyelin; Sphingosine 1-Phosphate; Spermidine; Spermine; Squalene; sulphate-conjugate of thiomethyl-acetaminophen; O-Octadecanoyl-R-Carnitine; Stearidonic Acid C18:4, N-3; Suberic Acid; Succinic Semialdehyde; Tacrolimus.

Boundary reactions, extracellular, leaves the system: Triglyceride; Taurine; Taurocholic acid; Thiocyanate; Taurochenodeoxycholate; Taurodeoxycholic Acid; Tetradecadienoyl Carnitine; Cia-5,8, Tetradecadienoic Acid; Tetradecenoyl Carnitine; 6Z,9Z,12Z,15Z,18Z,21Z-Tetracosahexaenoic Acid; 9Z,12Z,15Z,18Z,21Z-Tetracosapentaenoic Acid; 6Z,9Z,12Z,15Z,18Z-Tetracosapentaenoic Acid; 9Z,12Z,15Z,18Z-Tetracosatetraenoic Acid; 5,6,7,8-Tetrahydrobiopterin; Thiamin; Thiamin Monophosphate; threo-isomer of fluvastain; L-Threonate; trans-lactone-fluvastatin; Torasemide; Torasemide-M3; N6,N6,N6-Trimethyl-L-Lysine; Timnodonic Acid C20:5, N-3; thiomethyl-sulphoxide-acetaminophen-glucuronide; thiomethyl-sulphoxide-acetaminophen-sulphate; Thiosulfate; Tetradecanoic Acid; 9E-Tetradecenoic Acid (N-C14:1); Tetradecenoylcarnitine(5); Thromboxane A2; Thromboxane B2; Uridine Diphosphate; Uridine-5'-Diphosphate-Glucuronate; Uridine-5'-Monophosphate; Urate; Uridine; Uridine-5'-TrIphosphate; Vaccenic Acid; Omega Hydroxy Hexadecanoate (N-C16:0); Xanthine; Xanthylic Acid; 27-Hydroxycholesterol; Cholesterol Ester; 1-Linoleoyl-Cholesterol, Cholesterol-Ester (18:2, Delta 9, 12); 1-Gamma-Linolenoyl-Cholesterol, Cholesterol-Ester (18:3, Delta 6, 9, 12); Cholesterol Ester; 1-Timnodnoyl-Cholesterol, Cholesterol-Ester (20:5, Delta 5,8,11,14,17); Cholesteryl Docosahexanoate, Cholesterol-Ester (22:6, Delta 4,7,10,13,16,19); 7Alpha,27-Dihydroxycholesterol; Xanthosine; Aldehydo-D-Xylose; Xylitol; D-Xylulose; L-Xylulose; Cis,Cis-11,14-Eicosadienoic Acid.

Boundary reactions, extracellular, closed by default: 3-Hydroxy-Adipate; ({[(mannosyl),(phosphoethanolaminyl)]-dimannosyl},{phosphoethanolaminyl})-mannosyl-glucosaminyl-acylphosphatidylinositol-Protein (M4B).

Boundary reactions, extracellular, both ways: Beta-Alanine; D-Alanine; L-Alanine; L-Arginine; L-Asparagine; L-Aspartate; Calcium; Chloride; Carbon Dioxide; L-Cysteine; Iron (Fe2+); D-Glucose; L-Glutamine; L-Glutamate; Glycine; Proton; Water; L-Histidine; L-Isoleucine; Potassium; L-Leucine; L-Lysine; L-Methionine; Sodium; Ammonium; Nitrite; Oxygen; Ornithine; D-Ornithine; L-Phenylalanine; Orthophosphate; L-Proline; Riboflavin; L-Serine; Sulfate; L-Threonine; L-Tryptophan; L-Tyrosine; L-Valine; Calciol.

Boundary reactions, cytoplasm, closed by default: Fatty Acid 11-Cis-Retinol; 5(S)-Hydroperoxyeicosatetraenoic Acid; Fatty Acid 9-Cis-Retinol; L-Alanine; L-Arginine; L-Asparagine; L-Aspartate; Band Membrane Protein (Universal, Erythrocyte --> 2.1,3,4.1); Biotin; Chenodeoxycholate; Cervonyl Coenzyme A; 5Beta-Cholestane-3Alpha,7Alpha,12Alpha,24S,25-Pentol; Choline; Cholate; L-Citrulline; Coenzyme A; Cervonic Acid, C22:6 N-3; L-Cysteine; Deoxycholate; Glycochenodeoxycholate; 3Alpha,7Alpha-Dihydroxy-5Beta-Cholestanate; Flavin Adenine Dinucleotide Oxidized; Glycocholate; L-Glutamine; L-Glutamate; Glycine; Glycogen, Structure 2 (Glycogenin-1,6-{7[1,4-Glc], 4[1,4-Glc]}); Hexadecanoate (N-C16:0); L-Histidine; L-Isoleucine; L-Leucine; Linoleate; Linoleic Coenzyme A; Alpha-Linolenoyl Coenzyme A; Gamma-Linolenoyl Coenzyme A; L-Lysine; L-Methionine; Nicotinamide Adenine Dinucleotide; Nicotinamide Adenine Dinucleotide Phosphate; Octadecenoyl Coenzyme A (N-C18:1 Coenzyme A); L-Phenylalanine; Phylloquinone; Palmitoyl Coenzyme A (N-C16:0 Coenzyme A); L-Proline; Pyridoxamine; Pyridoxal; Pyridoxine; Fatty Acid Retinol; Retinol; L-Serine; Stearoyl Coenzyme A (N-C18:0 Coenzyme A); Triglyceride; Taurocholic acid; Taurochenodeoxycholate; Taurodeoxycholic Acid; 3Alpha,7Alpha,12Alpha-Trihydroxy-5Beta-Cholestanoate; 5,6,7,8-Tetrahydrofolate; Thiamine Diphosphate; Thiamine-Triphosphate; L-Threonine; Timnodonic Acid C20:5, N-3; Eicosa-5,8,11,14,17-All-Cis-Pentaenoyl Coenzyme A; L-Tryptophan; Tyr-194 Of Apo-Glycogenin Protein (Primer For Glycogen Synthesis); L-Tyrosine; L-Valine; Calciol; 5Beta-Cholestane-3Alpha,7Alpha,26-Triol; 7Alpha-Hydroxycholest-4-En-3-One; 7Alpha,12Alpha-Dihydroxycholest-4-En-3-One.

Boundary reactions, endoplasmic_reticulum, closed by default: Protein-Linked Serine Residue (Glycosaminoglycan Attachment Site).